glucose and glucose-1-phosphate degradation in an organism or community that the file does not name
Subsystem of YL27 (AGStecher/OMM12-Resource), a genome-scale metabolic model of an organism or community that the file does not name. It holds 8 reactions and 2 genes.

reaction | equation | compartment | EC | gene rule | PMID
rxn00216_c0: ATP:D-glucose 6-phosphotransferase | D-Glucose + ATP => H+ + ADP + D-glucose-6-phosphate | cytosol | 2.7.1.1, 2.7.1.2 | QQR10350_1 | -
rxn00704_c0: alpha-D-Glucose 1-phosphate 1,6-phosphomutase | Glucose-1-phosphate <=> D-glucose-6-phosphate | cytosol | 5.4.2.2, 2.7.5.1 | QQR08976_1 | -
rxn00778_c0: D-Ribose 1,5-phosphomutase | Ribose 1-phosphate <=> ribose-5-phosphate | cytosol | 5.4.2.2, 2.7.5.1 | QQR08976_1 | -
rxn01169_c0: ATP:beta-D-glucose 6-phosphotransferase | beta-D-Glucose + ATP => H+ + ADP + beta-D-Glucose 6-phosphate | cytosol | 2.7.1.1, 2.7.1.2 | QQR10350_1 | -
rxn12204_c0: alpha-D-glucose 1,6-phosphomutase | Glucose-1-phosphate <=> beta-D-Glucose 6-phosphate | cytosol | 5.4.2.2, 2.7.5.1 | QQR08976_1 | -
rxn02379_c0: alpha-D-Hexose 1-phosphate 1,6-phosphomutase | alpha-D-Hexose 1-phosphate <=> alpha-D-Hexose 6-phosphate | cytosol | 5.4.2.2, 2.7.5.1 | QQR08976_1 | -
rxn15115_c0: D-Ribose 1,5-phosphomutase | Ribose 1-phosphate <=> alpha-D-Ribose 5-phosphate | cytosol | 5.4.2.2, 2.7.5.1 | QQR08976_1 | -
rxn15249_c0: ATP:alpha-D-glucose 6-phosphotransferase | ATP + ALPHA-D-GLUCOSE => H+ + ADP + 6-O-phosphonato-alpha-D-glucopyranose | cytosol | 2.7.1.1, 2.7.1.2 | QQR10350_1 | -